One subsystem of KBase model GCF_001318345.1, a genome-scale metabolic model of Bacteroides cellulosilyticus: 30 reactions and 29 genes.
The model file names no subsystems; reactions are grouped by the subsystem or pathway that their identifiers have in BiGG, VMH, KEGG or MetaCyc, so a group may be only a fragment of its pathway.

1. biotin-carboxyl-carrier-protein:carbon-dioxide ligase (ADP-forming), EC 6.3.4.14
   ATP + H2CO3 + Holo-[carboxylase] <=> ADP + Phosphate + H+ + Carboxybiotin-carboxyl-carrier protein  (cytosol)
   Genes: BcellWH2_RS23985 and BcellWH2_RS23980
   KEGG R04385

2. Dodecanoyl-[acyl-carrier protein]:malonyl-CoA C-acyltransferase(decarboxylating, oxoacyl- and enoyl-reducing), EC 1.3.1.9, 2.3.1.86
   NADH + 2 H+ + (2E)-Dodecenoyl-[acp] => NAD + Dodecanoyl-ACP  (cytosol)
   Genes: BcellWH2_RS19715
   KEGG R04724

3. dodecanoyl-[acyl-carrier-protein]:malonyl-[acyl-carrier-protein] C-acyltransferase (decarboxylating), EC 2.3.1.179, 2.3.1.180, 2.3.1.41
   Dodecanoyl-ACP + Malonyl-acyl-carrierprotein- => CO2 + 3-oxotetradecanoyl-acp + ACP  (cytosol)
   Genes: (BcellWH2_RS09240 and BcellWH2_RS02590 and BcellWH2_RS18970 and BcellWH2_RS11940 and BcellWH2_RS23060 and BcellWH2_RS08590 and BcellWH2_RS18980) or (BcellWH2_RS19010 and BcellWH2_RS25025)
   KEGG R04726

4. (3R)-3-Hydroxytetradecanoyl-[acyl-carrier-protein]:NADP+ oxidoreductase, EC 1.1.1.100, 2.3.1.85, 2.3.1.86
   NADP + HMA <=> NADPH + 3-oxotetradecanoyl-acp  (cytosol)
   Genes: BcellWH2_RS21235 and BcellWH2_RS19015 and BcellWH2_RS21230 and BcellWH2_RS25005 and BcellWH2_RS18965 and BcellWH2_RS02605 and BcellWH2_RS16965 and BcellWH2_RS01765
   KEGG R04566

5. [Acyl-carrier-protein] acetyltransferase
   CoA + H+ + hexadecanoyl-acp <=> Palmitoyl-CoA + ACP  (cytosol)
   Genes: BcellWH2_RS26610

6. Malonyl-CoA:[acyl-carrier-protein] S-malonyltransferase, EC 2.3.1.39, 2.3.1.85, 2.3.1.86
   H+ + Malonyl-CoA + ACP <=> CoA + Malonyl-acyl-carrierprotein-  (cytosol)
   Genes: BcellWH2_RS26610
   KEGG R01626

7. butyryl-[acyl-carrier protein]:malonyl-[acyl-carrier-protein] C-acyltransferase (decarboxylating), EC 2.3.1.179, 2.3.1.180, 2.3.1.41
   Butyryl-ACP + Malonyl-acyl-carrierprotein- => CO2 + 3-Oxohexanoyl-[acp] + ACP  (cytosol)
   Genes: (BcellWH2_RS09240 and BcellWH2_RS02590 and BcellWH2_RS18970 and BcellWH2_RS11940 and BcellWH2_RS23060 and BcellWH2_RS08590 and BcellWH2_RS18980) or (BcellWH2_RS19010 and BcellWH2_RS25025)
   KEGG R04952

8. (3R)-3-Hydroxyhexanoyl-[acyl-carrier-protein]:NADP+ oxidoreductase, EC 1.1.1.100, 2.3.1.85, 2.3.1.86
   NADP + D-3-Hydroxyhexanoyl-[acp] <=> NADPH + 3-Oxohexanoyl-[acp]  (cytosol)
   Genes: BcellWH2_RS21235 and BcellWH2_RS19015 and BcellWH2_RS21230 and BcellWH2_RS25005 and BcellWH2_RS18965 and BcellWH2_RS02605 and BcellWH2_RS16965 and BcellWH2_RS01765
   KEGG R04953

9. acetyl-CoA:[acyl-carrier-protein] S-acetyltransferase, EC 2.3.1.179, 2.3.1.180, 2.3.1.38
   Acetyl-CoA + ACP <=> CoA + Acetyl-ACP  (cytosol)
   Genes: BcellWH2_RS09240 and BcellWH2_RS02590 and BcellWH2_RS18970 and BcellWH2_RS11940 and BcellWH2_RS23060 and BcellWH2_RS08590 and BcellWH2_RS18980
   KEGG R01624

10. Acyl-[acyl-carrier-protein]:malonyl-[acyl-carrier-protein] C-acyltransferase (decarboxylating), EC 2.3.1.179, 2.3.1.180, 2.3.1.41
   Malonyl-acyl-carrierprotein- + Acetyl-ACP => CO2 + Acetoacetyl-ACP + ACP  (cytosol)
   Genes: (BcellWH2_RS09240 and BcellWH2_RS02590 and BcellWH2_RS18970 and BcellWH2_RS11940 and BcellWH2_RS23060 and BcellWH2_RS08590 and BcellWH2_RS18980) or (BcellWH2_RS19010 and BcellWH2_RS25025)
   KEGG R04355

11. (3R)-3-Hydroxybutanoyl-[acyl-carrier protein]:NADP+ oxidoreductase, EC 1.1.1.100, 2.3.1.85, 2.3.1.86
   NADP + (R)-3-Hydroxybutanoyl-[acyl-carrier protein] <=> NADPH + Acetoacetyl-ACP  (cytosol)
   Genes: BcellWH2_RS21235 and BcellWH2_RS19015 and BcellWH2_RS21230 and BcellWH2_RS25005 and BcellWH2_RS18965 and BcellWH2_RS02605 and BcellWH2_RS16965 and BcellWH2_RS01765
   KEGG R04533

12. fatty-acyl-ACP synthase (n-C14:0ACP), mitochondrial
   H2O + 2 NADP + CO2 + Myristoyl-ACP + ACP => 2 NADPH + 2 H+ + Dodecanoyl-ACP + Malonyl-acyl-carrierprotein-  (cytosol)

13. hexanoyl-[acyl-carrier protein]:malonyl-[acyl-carrier-protein] C-acyltransferase (decarboxylating), EC 2.3.1.179, 2.3.1.180, 2.3.1.41
   H+ + Hexanoyl-ACP + Malonyl-acyl-carrierprotein- => CO2 + 3-oxooctanoyl-acp + ACP  (cytosol)
   Genes: (BcellWH2_RS09240 and BcellWH2_RS02590 and BcellWH2_RS18970 and BcellWH2_RS11940 and BcellWH2_RS23060 and BcellWH2_RS08590 and BcellWH2_RS18980) or (BcellWH2_RS19010 and BcellWH2_RS25025)
   KEGG R04957

14. (3R)-3-Hydroxyoctanoyl-[acyl-carrier-protein]:NADP+ oxidoreductase, EC 1.1.1.100, 2.3.1.85, 2.3.1.86
   NADP + (R)-3-Hydroxyoctanoyl-[acyl-carrier protein] <=> NADPH + H+ + 3-oxooctanoyl-acp  (cytosol)
   Genes: BcellWH2_RS21235 and BcellWH2_RS19015 and BcellWH2_RS21230 and BcellWH2_RS25005 and BcellWH2_RS18965 and BcellWH2_RS02605 and BcellWH2_RS16965 and BcellWH2_RS01765
   KEGG R04536

15. Decanoyl-[acyl-carrier protein]:malonyl-[acyl-carrier-protein] C-acyltransferase (decarboxylating), EC 2.3.1.179, 2.3.1.180, 2.3.1.41
   Decanoyl-ACP + Malonyl-acyl-carrierprotein- => CO2 + 3-oxododecanoyl-acp + ACP  (cytosol)
   Genes: (BcellWH2_RS09240 and BcellWH2_RS02590 and BcellWH2_RS18970 and BcellWH2_RS11940 and BcellWH2_RS23060 and BcellWH2_RS08590 and BcellWH2_RS18980) or (BcellWH2_RS19010 and BcellWH2_RS25025)
   KEGG R04963

16. (3R)-3-Hydroxydodecanoyl-[acyl-carrier-protein]:NADP+ oxidoreductase, EC 1.1.1.100, 2.3.1.85, 2.3.1.86
   NADP + D-3-Hydroxydodecanoyl-[acp] <=> NADPH + 3-oxododecanoyl-acp  (cytosol)
   Genes: BcellWH2_RS21235 and BcellWH2_RS19015 and BcellWH2_RS21230 and BcellWH2_RS25005 and BcellWH2_RS18965 and BcellWH2_RS02605 and BcellWH2_RS16965 and BcellWH2_RS01765
   KEGG R04964

17. Tetradecanoyl-[acyl-carrier protein]:malonyl-[acyl-carrier-protein] C-acyltransferase (decarboxylating), EC 2.3.1.179, 2.3.1.180, 2.3.1.41
   Myristoyl-ACP + Malonyl-acyl-carrierprotein- => CO2 + 3-oxohexadecanoyl-acp + ACP  (cytosol)
   Genes: (BcellWH2_RS09240 and BcellWH2_RS02590 and BcellWH2_RS18970 and BcellWH2_RS11940 and BcellWH2_RS23060 and BcellWH2_RS08590 and BcellWH2_RS18980) or (BcellWH2_RS19010 and BcellWH2_RS25025)
   KEGG R04968

18. (3R)-3-Hydroxypalmitoyl-[acyl-carrier-protein]:NADP+ oxidoreductase, EC 1.1.1.100, 2.3.1.85, 2.3.1.86
   NADP + R-3-hydroxypalmitoyl-acyl-carrierprotein- <=> NADPH + 3-oxohexadecanoyl-acp  (cytosol)
   Genes: BcellWH2_RS21235 and BcellWH2_RS19015 and BcellWH2_RS21230 and BcellWH2_RS25005 and BcellWH2_RS18965 and BcellWH2_RS02605 and BcellWH2_RS16965 and BcellWH2_RS01765
   KEGG R04543

19. Octanoyl-[acyl-carrier protein]:malonyl-[acyl-carrier-protein] C-acyltransferase (decarboxylating), EC 2.3.1.179, 2.3.1.180, 2.3.1.41
   Octanoyl-ACP + Malonyl-acyl-carrierprotein- => CO2 + 3-oxodecanoyl-acp + ACP  (cytosol)
   Genes: (BcellWH2_RS09240 and BcellWH2_RS02590 and BcellWH2_RS18970 and BcellWH2_RS11940 and BcellWH2_RS23060 and BcellWH2_RS08590 and BcellWH2_RS18980) or (BcellWH2_RS19010 and BcellWH2_RS25025)
   KEGG R04960

20. (3R)-3-Hydroxydecanoyl-[acyl-carrier-protein]:NADP+ oxidoreductase, EC 1.1.1.100, 2.3.1.85, 2.3.1.86
   NADP + (R)-3-Hydroxydecanoyl-[acyl-carrier protein] <=> NADPH + H+ + 3-oxodecanoyl-acp  (cytosol)
   Genes: BcellWH2_RS21235 and BcellWH2_RS19015 and BcellWH2_RS21230 and BcellWH2_RS25005 and BcellWH2_RS18965 and BcellWH2_RS02605 and BcellWH2_RS16965 and BcellWH2_RS01765
   KEGG R04534

21. Decanoyl-[acyl-carrier protein]:malonyl-CoA C-acyltransferase(decarboxylating, oxoacyl- and enoyl-reducing), EC 1.3.1.9, 2.3.1.86
   NADH + 2 H+ + (2E)-Decenoyl-[acp] => NAD + Decanoyl-ACP  (cytosol)
   Genes: BcellWH2_RS19715
   KEGG R04961

22. Butyryl-[acyl-carrier protein]:malonyl-CoA C-acyltransferase(decarboxylating, oxoacyl- and enoyl-reducing), EC 1.3.1.9, 2.3.1.86
   NADH + 2 H+ + But-2-enoyl-[acyl-carrier protein] => NAD + Butyryl-ACP  (cytosol)
   Genes: BcellWH2_RS19715
   KEGG R04429

23. rxn07579, EC 1.3.1.-, 1.3.1.9
   NADH + H+ + (2E)-Octadecenoyl-[acp] <=> NAD + Stearoyl-[acyl-carrier protein]  (cytosol)
   Genes: BcellWH2_RS19715
   KEGG R07765

24. fatty-acid--CoA ligase (hexadecenoate), peroxisomal
   ATP + CoA + hexadecenoate => PPi + AMP + Hexadecenoyl-CoA  (cytosol)
   Genes: BcellWH2_RS03260 and BcellWH2_RS07800 and BcellWH2_RS25815 and BcellWH2_RS08595 and BcellWH2_RS11135 and BcellWH2_RS15330 and BcellWH2_RS21215 and BcellWH2_RS02600

25. Octanoyl-[acyl-carrier protein]:malonyl-CoA C-acyltransferase(decarboxylating, oxoacyl- and enoyl-reducing), EC 1.3.1.9, 2.3.1.86
   NADH + H+ + (2E)-Octenoyl-[acp] => NAD + Octanoyl-ACP  (cytosol)
   Genes: BcellWH2_RS19715
   KEGG R04958

26. Palmitate:CoA ligase (AMP-forming), EC 6.2.1.3
   ATP + CoA + Palmitate => PPi + AMP + H+ + Palmitoyl-CoA  (cytosol)
   Genes: BcellWH2_RS03260 and BcellWH2_RS07800 and BcellWH2_RS25815 and BcellWH2_RS08595 and BcellWH2_RS11135 and BcellWH2_RS15330 and BcellWH2_RS21215 and BcellWH2_RS02600
   KEGG R01280

27. Acetyl-CoA:carbon-dioxide ligase (ADP-forming), EC 6.4.1.2
   ATP + Acetyl-CoA + H2CO3 <=> ADP + Phosphate + H+ + Malonyl-CoA  (cytosol)
   Genes: BcellWH2_RS23985
   KEGG R00742

28. Hexadecanoyl-[acyl-carrier protein]:malonyl-CoA C-acyltransferase(decarboxylating, oxoacyl- and enoyl-reducing), EC 1.3.1.9, 2.3.1.86
   NADH + H+ + (2E)-Hexadecenoyl-[acp] => NAD + hexadecanoyl-acp  (cytosol)
   Genes: BcellWH2_RS19715
   KEGG R04969

29. Tetradecanoyl-[acyl-carrier protein]:malonyl-CoA C-acyltransferase(decarboxylating, oxoacyl- and enoyl-reducing), EC 1.3.1.9, 2.3.1.86
   NADH + 2 H+ + (2E)-Tetradecenoyl-[acp] => NAD + Myristoyl-ACP  (cytosol)
   Genes: BcellWH2_RS19715
   KEGG R04966

30. Hexanoyl-[acyl-carrier protein]:malonyl-CoA C-acyltransferase(decarboxylating, oxoacyl- and enoyl-reducing), EC 1.3.1.9, 2.3.1.86
   NADH + H+ + (2E)-Hexenoyl-[acp] => NAD + Hexanoyl-ACP  (cytosol)
   Genes: BcellWH2_RS19715
   KEGG R04955

Genes: BcellWH2_RS09240, BcellWH2_RS02590, BcellWH2_RS18970, BcellWH2_RS11940, BcellWH2_RS23060, BcellWH2_RS08590, BcellWH2_RS18980, BcellWH2_RS19010, BcellWH2_RS25025, BcellWH2_RS23985, BcellWH2_RS23980, BcellWH2_RS19715, BcellWH2_RS26610, BcellWH2_RS21235, BcellWH2_RS19015, BcellWH2_RS21230, BcellWH2_RS25005, BcellWH2_RS18965, BcellWH2_RS02605, BcellWH2_RS16965, BcellWH2_RS01765, BcellWH2_RS03260, BcellWH2_RS07800, BcellWH2_RS25815, BcellWH2_RS08595, BcellWH2_RS11135, BcellWH2_RS15330, BcellWH2_RS21215, BcellWH2_RS02600

Subsystem: Fatty acid biosynthesis